Lactobacillus plantarum strain FlyG8.1.1 (Tjmoutinho/Lactobacillus): genome-scale metabolic model of Lactiplantibacillus plantarum
File 1590.604.xml in the GitHub repository Tjmoutinho/Lactobacillus.

The model has 1130 reactions, 1170 metabolites and 693 genes. Metabolites by compartment: cytosol 1068, extracellular 102.
The model file names no subsystems; reactions are grouped by the subsystem or pathway that their identifiers have in BiGG, VMH, KEGG or MetaCyc, so a group may be only a fragment of its pathway.

Subsystems (reactions, genes):
- Reactions with no subsystem: 288, 256
- Transport: 108, 116
- Exchange and demand reactions: 103, 0
- Purine metabolism: 46, 44
- Pyrimidine metabolism: 42, 42
- Glycolysis / Gluconeogenesis: 22, 44
- Arginine and proline metabolism: 21, 18
- Glycine, serine and threonine metabolism: 21, 29
- Cysteine and methionine metabolism: 18, 18
- Fatty acid biosynthesis: 18, 5
- Porphyrin and chlorophyll metabolism: 18, 5
- Galactose metabolism: 16, 20
- Phenylalanine, tyrosine and tryptophan biosynthesis: 16, 15
- Pentose phosphate pathway: 16, 22
- Histidine metabolism: 15, 15
- Amino sugar and nucleotide sugar metabolism: 15, 18
- Alanine, aspartate and glutamate metabolism: 14, 21
- Pentose and glucuronate interconversions: 13, 18
- Pantothenate and CoA biosynthesis: 11, 9
- One carbon pool by folate: 11, 8
- Folate biosynthesis: 10, 9
- Starch and sucrose metabolism: 10, 15
- Glycerophospholipid metabolism: 10, 10
- Terpenoid backbone biosynthesis: 9, 14
- Pyruvate metabolism: 9, 18
- Fructose and mannose metabolism: 9, 11
- Propanoate metabolism: 8, 14
- Riboflavin metabolism: 8, 6
- Thiamine metabolism: 8, 8
- Glyoxylate and dicarboxylate metabolism: 8, 8
- Nicotinate and nicotinamide metabolism: 8, 9
- Peptidoglycan biosynthesis: 7, 6
- Streptomycin biosynthesis: 7, 10
- Lysine biosynthesis: 7, 4
- Vitamin B6 metabolism: 7, 4
- Naphthalene degradation: 7, 6
- Ubiquinone and other terpenoid-quinone biosynthesis: 7, 8
- Primary bile acid biosynthesis: 6, 6
- Anthocyanin biosynthesis: 6, 1
- Glutathione metabolism: 5, 5
- Sphingolipid metabolism: 5, 4
- beta-Alanine metabolism: 4, 4
- Atrazine degradation: 4, 3
- Steroid biosynthesis: 4, 1
- Retinol metabolism: 4, 6
- Carbon fixation in photosynthetic organisms: 4, 7
- Glycerolipid metabolism: 4, 10
- Methane metabolism: 3, 5
- Phenylalanine metabolism: 3, 4
- Phosphonate and phosphinate metabolism: 3, 4
- Taurine and hypotaurine metabolism: 3, 5
- Geraniol degradation: 3, 1
- Lysine degradation: 3, 2
- Aminobenzoate degradation: 3, 2
- Valine, leucine and isoleucine degradation: 3, 2
- superpathway of chorismate metabolism: 3, 3
- Drug metabolism - cytochrome P450: 3, 5
- Tryptophan metabolism: 3, 2
- D-Glutamine and D-glutamate metabolism: 3, 3
- Limonene and pinene degradation: 2, 1
- Ascorbate and aldarate metabolism: 2, 4
- Inositol phosphate metabolism: 2, 1
- Arachidonic acid metabolism: 2, 1
- Ether lipid metabolism: 2, 1
- Polycyclic aromatic hydrocarbon degradation: 2, 1
- Chloroalkane and chloroalkene degradation: 2, 5
- Fatty Acid Degradation: 2, 5
- D-Alanine metabolism: 2, 2
- Carotenoid biosynthesis: 2, 2
- Glycosphingolipid biosynthesis - ganglio series: 2, 2
- Benzoate degradation: 2, 1
- Zeatin biosynthesis: 2, 1
- Drug metabolism - other enzymes: 2, 3
- Tyrosine metabolism: 2, 10
- Biosynthesis of siderophore group nonribosomal peptides: 1, 1
- S-adenosyl-L-methionine cycle I: 1, 1
- superpathway of purines degradation in plants: 1, 1
- homospermidine biosynthesis: 1, 1
- (aminomethyl)phosphonate degradation: 1, 1
- Tropane, piperidine and pyridine alkaloid biosynthesis: 1, 1
- 2-deoxy-D-glucose 6-phosphate degradation: 1, 1
- pyruvate fermentation to opines: 1, 1
- L-proline biosynthesis II (from arginine): 1, 4
- poly(ribitol phosphate) wall teichoic acid biosynthesis I (B. subtilis): 1, 1
- fructan biosynthesis: 1, 2
- glycerol degradation I: 1, 5
- citrate lyase activation: 1, 1
- Clavulanic acid biosynthesis: 1, 3
- Synthesis and degradation of ketone bodies: 1, 1
- Lipoic acid metabolism: 1, 2
- succinoglycan biosynthesis: 1, 3
- Flavone and flavonol biosynthesis: 1, 2
- Butanoate metabolism: 1, 1
- rubber biosynthesis: 1, 1
- Nitrogen metabolism: 1, 1
- sophoraflavanone G biosynthesis: 1, 1
- galactitol degradation: 1, 1
- glycerol degradation V: 1, 4
- heterolactic fermentation: 1, 2
- ATP biosynthesis: 1, 4
- Citrate cycle (TCA cycle): 1, 2
- Lipopolysaccharide biosynthesis: 1, 1
- superpathway of methylglyoxal degradation: 1, 2
- aerobic respiration I (cytochrome c): 1, 1
- dibenzothiophene desulfurization: 1, 3
- lactose degradation II: 1, 1
- Cyanoamino acid metabolism: 1, 1
- ophiobolin F biosynthesis: 1, 2
- Metabolism of xenobiotics by cytochrome P450: 1, 5
- L-methionine salvage from L-homocysteine: 1, 1
- L-lysine biosynthesis V: 1, 1
- Sesquiterpenoid and triterpenoid biosynthesis: 1, 1
- Styrene degradation: 1, 1
- C5-Branched dibasic acid metabolism: 1, 1
- sedoheptulose bisphosphate bypass: 1, 3
- pentose phosphate pathway (oxidative branch) I: 1, 1
- superpathway of pentose and pentitol degradation: 1, 1
- enterobacterial common antigen biosynthesis: 1, 0
- L-isoleucine degradation I: 1, 0
- superpathway of ergosterol biosynthesis I: 1, 0
- L-leucine degradation I: 1, 0

Biomass reaction GramPositiveBiomass auto biomass: 41.2914 ATP + 0.00793966 NAD + 0.00793966 NADP + 0.00793966 CoA + 0.00793966 FAD + 0.00793966 Pyridoxal phosphate + 0.00793966 S-Adenosyl-L-methionine + 0.261005 L-Glutamate + 0.00793966 Heme + 0.00793966 Mn2+ + 0.409331 Glycine + 0.00793966 Zn2+ + 0.267561 L-Alanine + 0.0424026 GTP + 0.323695 L-Lysine + 0.148326 L-Aspartate + 0.00793966 GSH + 0.00793966 Sulfate + 0.193398 L-Arginine + 0.0261242 CTP + 0.261005 L-Glutamine + 0.216753 L-Serine + 0.00793966 TPP + 0.00793966 Cu2+ + 0.113498 L-Methionine + 0.0282247 UTP + 0.00793966 Ca2+ + 0.0544956 L-Tryptophan + 0.176189 L-Phenylalanine + 41.257 H+ + 0.11104 L-Tyrosine + 0.056954 L-Cysteine + 0.00793966 Tetrahydrofolate + 0.00793966 Cl- + 0.34746 L-Leucine + 0.0149236 dATP + 0.00793966 Putrescine + 0.0819482 L-Histidine + 0.161028 L-Proline + 0.148326 L-Asparagine + 0.00793966 Co2+ + 0.307716 L-Valine + 0.186842 L-Threonine + 0.00793966 Calomide + 0.00793966 10-Formyltetrahydrofolate + 0.00793966 K+ + 0.00793966 Riboflavin + 0.0119513 dGTP + 0.00793966 Mg + 0.00793966 Spermidine + 0.270429 L-Isoleucine + 0.00793966 5-Methyltetrahydrofolate + 0.0119513 dCTP + 0.0149236 TTP + 0.00793966 Siroheme + 0.00180606 Bactoprenyl diphosphate + 0.00793966 Fe2+ + 0.00793966 fe3 + 0.00180606 tcam + 0.00793966 ACP + 0.00793966 2-Demethylmenaquinone 8 + 0.00793966 Menaquinone 8 + 0.00858713 phosphatidylethanolamine dioctadecanoyl + 0.00858713 Phosphatidylglycerol dioctadecanoyl + 0.00793966 Ubiquinone-8 + 0.00180606 Peptidoglycan polymer (n subunits) + 0.00180606 glycerol teichoic acid (n=45), linked, unsubstituted + 0.00180606 glycerol teichoic acid (n=45), linked, D-ala substituted + 0.00180606 glycerol teichoic acid (n=45), linked, glucose substituted + 0.00858713 Diisoheptadecanoylphosphatidylethanolamine + 0.00858713 Dianteisoheptadecanoylphosphatidylethanolamine + 0.00858713 Diisoheptadecanoylphosphatidylglycerol + 0.00858713 Dianteisoheptadecanoylphosphatidylglycerol + 0.00180606 Stearoyllipoteichoic acid (n=24), linked, unsubstituted + 0.00180606 Isoheptadecanoyllipoteichoic acid (n=24), linked, unsubstituted + 0.00180606 Anteisoheptadecanoyllipoteichoic acid (n=24), linked, unsubstituted + 0.00180606 Stearoyllipoteichoic acid (n=24), linked, glucose substituted + 0.00180606 Isoheptadecanoyllipoteichoic acid (n=24), linked, glucose substituted + 0.00180606 Anteisoheptadecanoyllipoteichoic acid (n=24), linked, glucose substituted + 0.00180606 Stearoyllipoteichoic acid (n=24), linked, N-acetyl-D-glucosamine + 0.00180606 Isoheptadecanoyllipoteichoic acid (n=24), linked, N-acetyl-D-glucosamine + 0.00180606 Anteisoheptadecanoyllipoteichoic acid (n=24), linked, N-acetyl-D-glucosamine + 0.00180606 Stearoyllipoteichoic acid (n=24), linked, D-alanine substituted + 0.00180606 Isoheptadecanoyllipoteichoic acid (n=24), linked, D-alanine substituted + 0.00180606 Anteisoheptadecanoyllipoteichoic acid (n=24), linked, D-alanine substituted + 0.00858713 Stearoylcardiolipin (B. subtilis) + 0.00858713 Isoheptadecanoylcardiolipin (B. subtilis) + 0.00858713 Anteisoheptadecanoylcardiolipin (B. subtilis) + Protein biosynthesis + DNA replication + RNA transcription => 45.354 H2O + 41.257 ADP + 41.2491 Phosphate + 0.184896 PPi + 0.00793966 Dimethylbenzimidazole + 0.00793966 Cobinamide + Biomass + 0.00793966 apo-ACP + 0.00722423 Peptidoglycan polymer (n-1 subunits)